One subsystem of KBase model GCF_000007145.1, a genome-scale metabolic model of Xanthomonas campestris pv. campestris str. ATCC 33913: 6 reactions and 7 genes.
The model file names no subsystems; reactions are grouped by the subsystem or pathway that their identifiers have in BiGG, VMH, KEGG or MetaCyc, so a group may be only a fragment of its pathway.

1. dTTP:alpha-D-glucose-1-phosphate thymidylyltransferase, EC 2.7.7.24
   Glucose-1-phosphate + TTP <=> PPi + dTDPglucose  (cytosol)
   Genes: XCC0622

2. dTDPglucose 4,6-hydro-lyase, EC 4.2.1.46
   dTDPglucose => H2O + dTDP-4-oxo-6-deoxy-D-glucose  (cytosol)
   Genes: XCC0621

3. dTDP-4-dehydro-6-deoxy-D-glucose 3,5-epimerase, EC 5.1.3.13
   dTDP-4-oxo-6-deoxy-D-glucose <=> dTDP-4-oxo-L-rhamnose  (cytosol)
   Genes: XCC0623 and XCC2013

4. dTDP-6-deoxy-L-mannose:NADP+ 4-oxidoreductase, EC 1.1.1.133
   NADP + dTDP-rhamnose <=> NADPH + H+ + dTDP-4-oxo-L-rhamnose  (cytosol)
   Genes: XCC0624

5. 1D-myo-Inositol 3-phosphate phosphohydrolase, EC 3.1.3.25
   H2O + Inositol 3-phosphate => Phosphate + L-Inositol  (cytosol)
   Genes: XCC2277

6. ATP:D-glucose 6-phosphotransferase, EC 2.7.1.1, 2.7.1.2
   ATP + D-Glucose <=> ADP + H+ + D-glucose-6-phosphate  (cytosol)
   Genes: XCC2137

Subsystem: Streptomycin biosynthesis